# Metabolic pathways - Escherichia coli B C3029 (part 9 of 10)
KEGG pathway ecob01100
Organism: Escherichia coli B C3029 (Prokaryotes > Bacteria > Enterobacteria > Escherichia)
The steps and any description are KEGG's general ones. This genome's genes are matched to them by orthology.

Further reactions:
  Tyramine <=> 4-Hydroxyphenylacetaldehyde. Tyramine + H2O + Oxygen <=> 4-Hydroxyphenylacetaldehyde + Ammonia + Hydrogen peroxide (R02382, EC 1.4.3.21). Catalysed by primary-amine oxidase: tynA.
  1,3-Diaminopropane <=> 3-Aminopropanal. 1,3-Diaminopropane + Oxygen + H2O <=> 3-Aminopropanal + Ammonia + Hydrogen peroxide (R03139, EC 1.4.3.21). Catalysed by primary-amine oxidase: tynA.
  (S)-4-Hydroxymandelonitrile <=> Dhurrin. Dhurrin + H2O <=> (S)-4-Hydroxymandelonitrile + beta-D-Glucose (R10035, EC 3.2.1.21). Catalysed by beta-glucosidase: C3029_14835.
  3-Dehydrosphinganine <=> Oxidized ceramide. 3-Dehydrosphinganine + Acyl-CoA <=> Oxidized ceramide + CoA (R13552, EC 2.3.1.-). Catalysed by bacterial ceramide synthase: C3029_18860.
  Galactosylceramide <=> Sulfatide. Sulfatide + H2O <=> Galactosylceramide + Sulfate (R04856, EC 3.1.6.1). Catalysed by arylsulfatase: C3029_00510.
  Reduced FMN <=> FMN. Reduced FMN + NADP+ <=> FMN + NADPH + H+ (R05706, EC 1.5.1.38). Catalysed by FMN reductase: C3029_09100.
  Reduced FMN <=> Prenylated FMNH2. Dimethylallyl phosphate + Reduced FMN <=> Prenylated FMNH2 + Orthophosphate (R11225, EC 2.5.1.129). Catalysed by flavin prenyltransferase: C3029_15740.
  L-Ribulose 5-phosphate <=> L-Ribulose. ATP + L-Ribulose <=> ADP + L-Ribulose 5-phosphate (R02439, EC 2.7.1.16). Catalysed by L-ribulokinase: C3029_04060.
  S-(Hydroxymethyl)glutathione <=> S-Formylglutathione. S-(Hydroxymethyl)glutathione + NAD+ <=> S-Formylglutathione + NADH + H+ (R06983, EC 1.1.1.284). Catalysed by S-(hydroxymethyl)glutathione dehydrogenase / alcohol dehydrogenase: C3029_05385.
  S-Formylglutathione <=> Formate. S-Formylglutathione + H2O <=> Formate + Glutathione (R00527, EC 3.1.2.12). Catalysed by S-formylglutathione hydrolase: C3029_05380, C3029_14955.
  Trimethylamine <=> Trimethylamine N-oxide. Trimethylamine + 2 Ferricytochrome c + H2O <=> Trimethylamine N-oxide + 2 Ferrocytochrome c + 2 H+ (R02560, EC 1.7.2.3). Catalysed by trimethylamine-N-oxide reductase (cytochrome c): C3029_09425; trimethylamine-N-oxide reductase (cytochrome c): C3029_13820.
  Molybdoenzyme molybdenum cofactor <=> Guanylyl molybdenum cofactor. Molybdoenzyme molybdenum cofactor + GTP <=> Guanylyl molybdenum cofactor + Diphosphate (R11581, EC 2.7.7.77). Catalysed by molybdenum cofactor guanylyltransferase: mobA (C3029_00875).
  Molybdoenzyme molybdenum cofactor <=> Cytidylyl molybdenum cofactor. Molybdoenzyme molybdenum cofactor + CTP <=> Cytidylyl molybdenum cofactor + Diphosphate (R11582, EC 2.7.7.76). Catalysed by molybdenum cofactor cytidylyltransferase: C3029_18315.
  Ureidoacrylate <=> Aminoacrylate. Ureidoacrylate + H2O <=> Aminoacrylate + Carbamate (R09980, EC 3.5.1.110). Catalysed by ureidoacrylate peracid hydrolase: C3029_09500.
  Dopamine <=> 3,4-Dihydroxyphenylacetaldehyde. Dopamine + H2O + Oxygen <=> 3,4-Dihydroxyphenylacetaldehyde + Ammonia + Hydrogen peroxide (R04300, EC 1.4.3.21). Catalysed by primary-amine oxidase: tynA.
  5-Oxoproline <=> L-Glutamate. ATP + 5-Oxoproline + 2 H2O <=> ADP + Orthophosphate + L-Glutamate (R00251, EC 3.5.2.9). Catalysed by 5-oxoprolinase (ATP-hydrolysing) subunit A: C3029_07200; 5-oxoprolinase (ATP-hydrolysing) subunit B: C3029_07190; 5-oxoprolinase (ATP-hydrolysing) subunit C: C3029_07195.
  Propanoate <=> Propanoyl-CoA. ATP + Propanoate + CoA <=> AMP + Diphosphate + Propanoyl-CoA (R00925, EC 6.2.1.1, 6.2.1.17). Catalysed by acetyl-CoA synthetase: C3029_02005; propionyl-CoA synthetase: prpE (C3029_05270).
  Propanoate <=> Propanoyl-CoA. Acetyl-CoA + Propanoate <=> Acetate + Propanoyl-CoA (R00928, EC 2.8.3.1). Catalysed by propionate CoA-transferase: C3029_02725.
  Propanoate <=> Propanoyl phosphate. ATP + Propanoate <=> ADP + Propanoyl phosphate (R01353, EC 2.7.2.1, 2.7.2.15). Catalysed by acetate kinase: C3029_15665; propionate kinase: C3029_19575.
  D-Galactosamine 6-phosphate <=> D-Tagatose 6-phosphate. D-Galactosamine 6-phosphate + H2O <=> D-Tagatose 6-phosphate + Ammonia (R08365, EC 3.5.99.-). Catalysed by D-galactosamine 6-phosphate deaminase/isomerase: C3029_19685.
  D-Tagatose 6-phosphate <=> D-Tagatose 1,6-bisphosphate. D-Tagatose 6-phosphate + ATP <=> D-Tagatose 1,6-bisphosphate + ADP (R03236, EC 2.7.1.11). Catalysed by 6-phosphofructokinase 1: C3029_01200; 6-phosphofructokinase 2: C3029_12995.
  D-Tagatose 1,6-bisphosphate <=> D-Glyceraldehyde 3-phosphate. D-Tagatose 1,6-bisphosphate <=> Glycerone phosphate + D-Glyceraldehyde 3-phosphate (R01069, EC 4.1.2.40). Catalysed by tagatose 1,6-diphosphate aldolase GatY/KbaY: gatY (C3029_14630), kbaY (C3029_19690); D-tagatose-1,6-bisphosphate aldolase subunit GatZ/KbaZ: C3029_14625, C3029_19655.
  D-Tagatose 6-phosphate <=> D-Tagatose 1,6-bisphosphate. CTP + D-Tagatose 6-phosphate <=> CDP + D-Tagatose 1,6-bisphosphate (R03237, EC 2.7.1.11). Catalysed by 6-phosphofructokinase 1: C3029_01200; 6-phosphofructokinase 2: C3029_12995.
  D-Tagatose 6-phosphate <=> D-Tagatose 1,6-bisphosphate. UTP + D-Tagatose 6-phosphate <=> UDP + D-Tagatose 1,6-bisphosphate (R03238, EC 2.7.1.11). Catalysed by 6-phosphofructokinase 1: C3029_01200; 6-phosphofructokinase 2: C3029_12995.
  D-Tagatose 6-phosphate <=> D-Tagatose 1,6-bisphosphate. ITP + D-Tagatose 6-phosphate <=> IDP + D-Tagatose 1,6-bisphosphate (R03239, EC 2.7.1.11). Catalysed by 6-phosphofructokinase 1: C3029_01200; 6-phosphofructokinase 2: C3029_12995.
  myo-Inositol 4-phosphate <=> myo-Inositol. myo-Inositol 4-phosphate + H2O <=> myo-Inositol + Orthophosphate (R01186, EC 3.1.3.25). Catalysed by myo-inositol-1(or 4)-monophosphatase: C3029_16755.
  Glycerone <=> Glycerone phosphate. Phosphoenolpyruvate + Glycerone <=> Pyruvate + Glycerone phosphate (R01012, EC 2.7.1.121). Catalysed by phosphoenolpyruvate---glycerone phosphotransferase subunit DhaK: C3029_10385; phosphoenolpyruvate---glycerone phosphotransferase subunit DhaL: C3029_10380; phosphoenolpyruvate---glycerone phosphotransferase subunit DhaM: C3029_10375.
  Glycerone <=> Glycerol. Glycerol + NAD+ <=> Glycerone + NADH + H+ (R01034, EC 1.1.1.6). Catalysed by glycerol dehydrogenase: gldA (C3029_01360).
  4-Aminobutyraldehyde <=> 4-Aminobutanoate. 4-Aminobutyraldehyde + NAD+ + H2O <=> 4-Aminobutanoate + NADH + H+ (R02549, EC 1.2.1.19). Catalysed by aminobutyraldehyde dehydrogenase: C3029_11585.
  N-Methylputrescine <=> 1-Methylpyrrolinium. N-Methylputrescine + Oxygen + H+ <=> 1-Methylpyrrolinium + Hydrogen peroxide + Ammonia (R04027, EC 1.4.3.21). Catalysed by primary-amine oxidase: tynA.
  Putrescine <=> N-Acetylputrescine. Acetyl-CoA + Putrescine <=> CoA + N-Acetylputrescine (R01154, EC 2.3.1.57). Catalysed by diamine N-acetyltransferase: C3029_12265.
  Putrescine <=> 4-Aminobutyraldehyde. Putrescine + 2-Oxoglutarate <=> 4-Aminobutyraldehyde + L-Glutamate (R01155, EC 2.6.1.82). Catalysed by putrescine aminotransferase: C3029_19370.
  3,4-Dihydroxymandelaldehyde <=> 3,4-Dihydroxyphenylethyleneglycol. 3,4-Dihydroxyphenylethyleneglycol + NAD+ <=> 3,4-Dihydroxymandelaldehyde + NADH + H+ (R04880, EC 1.1.1.1). Catalysed by S-(hydroxymethyl)glutathione dehydrogenase / alcohol dehydrogenase: C3029_05385; acetaldehyde dehydrogenase / alcohol dehydrogenase: C3029_10605; alcohol dehydrogenase, propanol-preferring: adhP; alcohol dehydrogenase: C3029_22060.
  Creatinine <=> N-Methylhydantoin. Creatinine + H2O <=> N-Methylhydantoin + Ammonia (R02922, EC 3.5.4.21). Catalysed by cytosine/creatinine deaminase: C3029_05280.
  L-Glutamate 5-semialdehyde <=> L-Glutamate. L-Glutamate 5-semialdehyde + NAD+ + H2O <=> L-Glutamate + NADH + H+ (R00245, EC 1.2.1.88). Catalysed by RHH-type transcriptional regulator, proline utilization regulon repressor / proline dehydrogenase / delta 1-pyrroline-5-carboxylate dehydrogenase: putA.
  3'-Phosphoadenylyl sulfate <=> Adenylyl sulfate. 3'-Phosphoadenylyl sulfate + H2O <=> Adenylyl sulfate + Orthophosphate (R00508, EC 3.1.3.7). Catalysed by 3'(2'), 5'-bisphosphate nucleotidase: C3029_02790.
  Galactitol <=> Galactitol 1-phosphate. Galactitol + Protein N(pi)-phospho-L-histidine <=> Galactitol 1-phosphate + Protein histidine (R05570, EC 2.7.1.200). Catalysed by galactitol PTS system EIIA component: C3029_03830, C3029_14620; galactitol PTS system EIIB component: C3029_03815, C3029_14615; galactitol PTS system EIIC component: C3029_03820, C3029_14610.
  Galactitol 1-phosphate <=> D-Tagatose 6-phosphate. Galactitol 1-phosphate + NAD+ <=> D-Tagatose 6-phosphate + NADH + H+ (R05571, EC 1.1.1.251). Catalysed by galactitol-1-phosphate 5-dehydrogenase: C3029_14605.
  D-Galactose <=> D-Tagatose (R13545, EC 5.3.1.4). Catalysed by L-arabinose isomerase: C3029_04055.
  Lactose <=> alpha-D-Glucose + D-Galactose. Lactose + H2O <=> alpha-D-Glucose + D-Galactose (R01678, EC 3.2.1.23). Catalysed by evolved beta-galactosidase subunit alpha: ebgA (C3029_19385); evolved beta-galactosidase subunit beta: ebgC (C3029_19390).
  Raffinose <=> Sucrose. Raffinose + H2O <=> D-Galactose + Sucrose (R01103, EC 3.2.1.22). Catalysed by alpha-galactosidase: C3029_02270.
  Melibiose <=> D-Glucose. Melibiose + H2O <=> D-Galactose + D-Glucose (R01101, EC 3.2.1.22). Catalysed by alpha-galactosidase: C3029_02270.
  D-Gal alpha 1->6D-Gal alpha 1->6D-Glucose <=> D-Galactose. D-Gal alpha 1->6D-Gal alpha 1->6D-Glucose + H2O <=> D-Galactose + Melibiose (R05549, EC 3.2.1.22). Catalysed by alpha-galactosidase: C3029_02270.
  Raffinose <=> Stachyose. Stachyose + H2O <=> Raffinose + D-Galactose (R03634, EC 3.2.1.22). Catalysed by alpha-galactosidase: C3029_02270.
  sn-Glycerol 3-phosphate <=> Glycerone phosphate. sn-Glycerol 3-phosphate + NAD+ <=> Glycerone phosphate + NADH + H+ (R00842, EC 1.1.1.94). Catalysed by glycerol-3-phosphate dehydrogenase (NAD(P)+): C3029_22175.
  sn-Glycerol 3-phosphate <=> Glycerone phosphate. sn-Glycerol 3-phosphate + NADP+ <=> Glycerone phosphate + NADPH + H+ (R00844, EC 1.1.1.94). Catalysed by glycerol-3-phosphate dehydrogenase (NAD(P)+): C3029_22175.
  sn-Glycerol 3-phosphate <=> Glycerol. ATP + Glycerol <=> ADP + sn-Glycerol 3-phosphate (R00847, EC 2.7.1.30). Catalysed by glycerol kinase: glpK (C3029_01250).
  sn-Glycerol 3-phosphate <=> Glycerone phosphate. sn-Glycerol 3-phosphate + FAD <=> Glycerone phosphate + FADH2 (R00848, EC 1.1.5.3). Catalysed by glycerol-3-phosphate dehydrogenase: glpA (C3029_15390), glpD (C3029_21145); glycerol-3-phosphate dehydrogenase subunit B: C3029_15395; glycerol-3-phosphate dehydrogenase subunit C: glpC (C3029_15400).
  sn-Glycerol 3-phosphate <=> 1-Acyl-sn-glycerol 3-phosphate. Acyl phosphate + sn-Glycerol 3-phosphate <=> 1-Acyl-sn-glycerol 3-phosphate + Orthophosphate (R12241, EC 2.3.1.275). Catalysed by acyl phosphate:glycerol-3-phosphate acyltransferase: C3029_19300.
  1-Organyl-2-lyso-sn-glycero-3-phosphocholine <=> 1-Radyl-2-acyl-sn-glycero-3-phosphocholine. 1-Radyl-2-acyl-sn-glycero-3-phosphocholine + H2O <=> 1-Organyl-2-lyso-sn-glycero-3-phosphocholine + Carboxylate (R07387, EC 3.1.1.4). Catalysed by phospholipase A1/A2: C3029_00630.
  1,2-Diacyl-sn-glycerol <=> Phosphatidate. ATP + 1,2-Diacyl-sn-glycerol <=> ADP + Phosphatidate (R02240, EC 2.7.1.107). Catalysed by diacylglycerol kinase (ATP): C3029_01865.
  N-Acetyl-D-glucosamine 6-phosphate <=> D-Glucosamine 6-phosphate. N-Acetyl-D-glucosamine 6-phosphate + H2O <=> D-Glucosamine 6-phosphate + Acetate (R02059, EC 3.5.1.25). Catalysed by N-acetylglucosamine-6-phosphate deacetylase: nagA (C3029_06990).
  N-Acetyl-D-glucosamine 6-phosphate <=> N-Acetyl-D-mannosamine 6-phosphate (R02087, EC 5.1.3.9). Catalysed by N-acylglucosamine-6-phosphate 2-epimerase: C3029_20100.
  N-Acetyl-D-glucosamine 6-phosphate <=> N-Acetylmuramic acid 6-phosphate. (R)-Lactate + N-Acetyl-D-glucosamine 6-phosphate <=> N-Acetylmuramic acid 6-phosphate + H2O (R08555, EC 4.2.1.126). Catalysed by N-acetylmuramic acid 6-phosphate etherase: C3029_16245.
  Ethylene glycol <=> Glycolaldehyde. Ethylene glycol + NAD+ <=> Glycolaldehyde + NADH + H+ (R01781, EC 1.1.1.77). Catalysed by lactaldehyde reductase: C3029_17935.
  Phytic acid <=> Inositol 1,2,3,5,6-pentakisphosphate. Phytic acid + H2O <=> Inositol 1,2,3,5,6-pentakisphosphate + Orthophosphate (R03372, EC 3.1.3.26). Catalysed by 4-phytase / acid phosphatase: C3029_09330.
  Lactosylceramide <=> Globotriaosylceramide. H2O + Globotriaosylceramide <=> D-Galactose + Lactosylceramide (R05961, EC 3.2.1.22). Catalysed by alpha-galactosidase: C3029_02270.
  5-Dehydro-4-deoxy-D-glucuronate <=> (4S)-4,6-Dihydroxy-2,5-dioxohexanoate (R04383, EC 5.3.1.17). Catalysed by 4-deoxy-L-threo-5-hexosulose-uronate ketol-isomerase: C3029_18210.
  Ethanolamine <=> Acetaldehyde. Ethanolamine <=> Acetaldehyde + Ammonia (R00749, EC 4.3.1.7). Catalysed by ethanolamine ammonia-lyase large subunit: C3029_16310; ethanolamine ammonia-lyase small subunit: C3029_16305; ethanolamine utilization protein EutA: eutA (C3029_16315).
  CDP-diacylglycerol <=> Phosphatidylglycerophosphate. CDP-diacylglycerol + sn-Glycerol 3-phosphate <=> CMP + Phosphatidylglycerophosphate (R01801, EC 2.7.8.5). Catalysed by CDP-diacylglycerol---glycerol-3-phosphate 3-phosphatidyltransferase: C3029_14010.
  Phosphatidylglycerophosphate <=> Phosphatidylglycerol. Phosphatidylglycerophosphate + H2O <=> Phosphatidylglycerol + Orthophosphate (R02029, EC 3.1.3.27). Catalysed by phosphatidylglycerophosphatase A: C3029_05670; phosphatidylglycerophosphatase B: C3029_10825.
  Cardiolipin <=> Phosphatidylglycerol. 2 Phosphatidylglycerol <=> Cardiolipin + Glycerol (R07390, EC 2.7.8.-). Catalysed by cardiolipin synthase A/B: C3029_08210, cls (C3029_10645).
  Cardiolipin <=> Phosphatidylglycerol. Phosphatidylglycerol + Phosphatidylethanolamine <=> Cardiolipin + Ethanolamine (R11062, EC 2.7.8.-). Catalysed by cardiolipin synthase C: C3029_09675.
  D-Glucose 6-phosphate <=> D-Glucose. ATP + D-Glucose <=> ADP + D-Glucose 6-phosphate (R00299, EC 2.7.1.2). Catalysed by glucokinase: glk.
  D-Glucose 6-phosphate <=> D-Fructose 6-phosphate (R00771, EC 5.3.1.9). Catalysed by glucose-6-phosphate isomerase: pgi.
  Glutathione <=> Cys-Gly. Glutathione + H2O <=> Cys-Gly + L-Glutamate (R00494, EC 3.4.19.13). Catalysed by gamma-glutamyltranspeptidase / glutathione hydrolase: ggt (C3029_21245).
  Cys-Gly <=> Glycine + L-Cysteine. Cys-Gly + H2O <=> L-Cysteine + Glycine (R00899, EC 3.4.11.1, 3.4.11.2, 3.4.11.23, 3.4.13.-). Catalysed by leucyl aminopeptidase: C3029_02995; aminopeptidase N: pepN (C3029_09075); dipeptidase D: C3029_04965; PepB aminopeptidase: C3029_16705.
  Glutathione <=> (5-L-Glutamyl)-L-amino acid. Glutathione + L-Amino acid <=> Cys-Gly + (5-L-Glutamyl)-L-amino acid (R01262, EC 2.3.2.2). Catalysed by gamma-glutamyltranspeptidase / glutathione hydrolase: ggt.
  Glutathione <=> R-S-Glutathione. RX + Glutathione <=> Halide + R-S-Glutathione (R03522, EC 2.5.1.18). Catalysed by glutathione S-transferase: C3029_08460, C3029_12535, C3029_15690.
  R-S-Glutathione <=> R-S-Cysteinylglycine. R-S-Glutathione + H2O <=> R-S-Cysteinylglycine + L-Glutamate (R03916, EC 2.3.2.2). Catalysed by gamma-glutamyltranspeptidase / glutathione hydrolase: ggt.
  R-S-Cysteinylglycine <=> S-Substituted L-cysteine. R-S-Cysteinylglycine + H2O <=> S-Substituted L-cysteine + Glycine (R04951, EC 3.4.11.1, 3.4.11.2, 3.4.11.23, 3.4.13.-). Catalysed by leucyl aminopeptidase: C3029_02995; aminopeptidase N: pepN; dipeptidase D: C3029_04965; PepB aminopeptidase: C3029_16705.
  Glutathione <=> 5-Oxoproline + Cys-Gly. Glutathione <=> Cys-Gly + 5-Oxoproline (R11861, EC 4.3.2.7). Catalysed by glutathione-specific gamma-glutamylcyclotransferase: C3029_10495.
  Glutathione disulfide <=> Glutathione. Hydrogen peroxide + 2 Glutathione <=> Glutathione disulfide + 2 H2O (R00274, EC 1.11.1.9). Catalysed by glutathione peroxidase: btuE (C3029_12930).
  L-Fucose <=> L-Fuculose (R03163, EC 5.3.1.25, 5.3.1.3). Catalysed by L-fucose/D-arabinose isomerase: fucI (C3029_17980).
  L-Fuculose <=> L-Fuculose 1-phosphate. ATP + L-Fuculose <=> ADP + L-Fuculose 1-phosphate (R03241, EC 2.7.1.51). Catalysed by L-fuculokinase: C3029_17985.
  Pyridoxal <=> Pyridoxal phosphate. Pyridoxal phosphate + H2O <=> Pyridoxal + Orthophosphate (R00173, EC 3.1.3.74). Catalysed by sugar-phosphatase / pyridoxal phosphatase: C3029_00655.
  (R)-Malate <=> Pyruvate. (R)-Malate + NAD+ <=> Pyruvate + CO2 + NADH + H+ (R00215, EC 1.1.1.83). Catalysed by tartrate dehydrogenase/decarboxylase / D-malate dehydrogenase: C3029_13420.
  (R,R)-Tartaric acid <=> Oxaloacetate. (R,R)-Tartaric acid <=> Oxaloacetate + H2O (R00339, EC 4.2.1.32). Catalysed by L(+)-tartrate dehydratase alpha subunit: C3029_19310; L(+)-tartrate dehydratase beta subunit: C3029_19315.
  4-Hydroxy-2-oxoglutarate <=> Glyoxylate. 4-Hydroxy-2-oxoglutarate <=> Pyruvate + Glyoxylate (R00470, EC 4.1.3.42). Catalysed by 2-dehydro-3-deoxyphosphogluconate aldolase / (4S)-4-hydroxy-2-oxoglutarate aldolase: C3029_13705.
  L-Asparagine <=> L-Aspartate. ATP + L-Aspartate + Ammonia <=> AMP + Diphosphate + L-Asparagine (R00483, EC 6.3.1.1). Catalysed by aspartate--ammonia ligase: C3029_00215.
  L-Asparagine <=> L-Aspartate. L-Asparagine + H2O <=> L-Aspartate + Ammonia (R00485, EC 3.5.1.1). Catalysed by L-asparaginase: ansA (C3029_13240), ansB (C3029_18730); L-asparaginase / beta-aspartyl-peptidase: C3029_08410.
  L-Asparagine <=> L-Aspartate. ATP + L-Aspartate + L-Glutamine + H2O <=> AMP + Diphosphate + L-Asparagine + L-Glutamate (R00578, EC 6.3.5.4). Catalysed by asparagine synthase (glutamine-hydrolysing): asnB (C3029_06975).
  ITP <=> IDP. ITP + H2O <=> IDP + Orthophosphate (R00719, EC 3.6.1.73). Catalysed by inosine/xanthosine triphosphatase: yjjX (C3029_03365).
  ITP <=> IMP. ITP + H2O <=> IMP + Diphosphate (R00720, EC 3.6.1.66). Catalysed by XTP/dITP diphosphohydrolase: C3029_18715; nucleoside triphosphate diphosphatase: mazG.
  ITP <=> IDP. ATP + IDP <=> ADP + ITP (R00722, EC 2.7.4.6). Catalysed by nucleoside-diphosphate kinase: C3029_16670.
  Ethanol <=> Acetaldehyde. Ethanol + NADP+ <=> Acetaldehyde + NADPH + H+ (R00746, EC 1.1.1.2). Catalysed by alcohol/geraniol dehydrogenase (NADP+): C3029_03040; alcohol dehydrogenase (NADP+): C3029_05225.
  Ethanol <=> Acetaldehyde. Ethanol + NAD+ <=> Acetaldehyde + NADH + H+ (R00754, EC 1.1.1.1). Catalysed by S-(hydroxymethyl)glutathione dehydrogenase / alcohol dehydrogenase: C3029_05385; alcohol dehydrogenase: C3029_16325; acetaldehyde dehydrogenase / alcohol dehydrogenase: C3029_10605; alcohol dehydrogenase, propanol-preferring: adhP; alcohol dehydrogenase: C3029_22060.
  Maltose 6'-phosphate <=> D-Glucose 6-phosphate. H2O + Maltose 6'-phosphate <=> D-Glucose + D-Glucose 6-phosphate (R00838, EC 3.2.1.122). Catalysed by maltose-6'-phosphate glucosidase: C3029_22660.
  D-Sorbitol <=> D-Fructose. D-Sorbitol + NAD+ <=> D-Fructose + NADH + H+ (R00875, EC 1.1.1.14). Catalysed by L-iditol 2-dehydrogenase: C3029_13275.
  D-Ribose <=> D-Ribose 5-phosphate. ATP + D-Ribose <=> ADP + D-Ribose 5-phosphate (R01051, EC 2.7.1.15). Catalysed by ribokinase: C3029_00270.
  ADP-ribose <=> D-Ribose 5-phosphate. ADP-ribose + H2O <=> AMP + D-Ribose 5-phosphate (R01054, EC 3.6.1.13, 3.6.1.-). Catalysed by ADP-ribose diphosphatase: nudF (C3029_19165); ADP compounds hydrolase: nudE (C3029_21000).
  Butanal <=> Butanoyl-CoA. Butanal + CoA + NAD+ <=> Butanoyl-CoA + NADH + H+ (R01172, EC 1.2.1.10). Catalysed by acetaldehyde dehydrogenase / alcohol dehydrogenase: C3029_10605; acetaldehyde dehydrogenase: C3029_05360.
  2-Oxosuccinamate <=> Oxaloacetate. 2-Oxosuccinamate + H2O <=> Oxaloacetate + Ammonia (R00348, EC 3.5.1.3). Catalysed by omega-amidase: C3029_04875.
  Phenyllactate <=> Phenylpyruvate. Phenyllactate + NAD+ <=> Phenylpyruvate + NADH + H+ (R01370, EC 1.1.1.237). Catalysed by hydroxycarboxylate dehydrogenase B: C3029_08270.
  Phenyllactate <=> Phenylpyruvate. Phenyllactate + NADP+ <=> Phenylpyruvate + NADPH + H+ (R01371, EC 1.1.1.237). Catalysed by hydroxycarboxylate dehydrogenase B: C3029_08270.
  Acyl-[acyl-carrier protein] <=> trans-2,3-Dehydroacyl-[acyl-carrier protein]. Acyl-[acyl-carrier protein] + NADP+ <=> trans-2,3-Dehydroacyl-[acyl-carrier protein] + NADPH + H+ (R01404, EC 1.3.1.10). Catalysed by enoyl-[acyl-carrier protein] reductase I: C3029_10885.
  5-Methylcytosine <=> Thymine. 5-Methylcytosine + H2O <=> Thymine + Ammonia (R01411, EC 3.5.4.1). Catalysed by cytosine/creatinine deaminase: C3029_05280.
  D-Xylose <=> D-Xylulose (R01432, EC 5.3.1.5). Catalysed by xylose isomerase: C3029_21915.
  Cob(I)alamin <=> Cobamide coenzyme. ATP + Cob(I)alamin <=> Triphosphate + Cobamide coenzyme (R01492, EC 2.5.1.154, 2.5.1.17). Catalysed by ethanolamine utilization cobalamin adenosyltransferase: C3029_16355; cob(I)alamin adenosyltransferase: C3029_10760.
  Deoxycytidine <=> dCMP. dCMP + H2O <=> Deoxycytidine + Orthophosphate (R01664, EC 3.1.3.5, 3.1.3.89, 3.1.3.-). Catalysed by 5'-nucleotidase: C3029_06980; 5'/3'-nucleotidase: surE; 5'-deoxynucleotidase: C3029_15635; pyrimidine 5'-nucleotidase: C3029_03480; 5'-nucleotidase / UDP-sugar diphosphatase: ushA.
  Butanoic acid <=> Butanoyl-CoA. Butanoyl-CoA + Acetate <=> Butanoic acid + Acetyl-CoA (R01179, EC 2.8.3.8). Catalysed by acetate CoA/acetoacetate CoA-transferase alpha subunit: C3029_15290; acetate CoA/acetoacetate CoA-transferase beta subunit: C3029_15295; acetate CoA-transferase: C3029_12840.
  Pyridoxal <=> Pyridoxamine. Pyridoxamine + H2O + Oxygen <=> Pyridoxal + Ammonia + Hydrogen peroxide (R01710, EC 1.4.3.5). Catalysed by pyridoxamine 5'-phosphate oxidase: C3029_12550.
  Pyridoxal <=> Pyridoxine. Pyridoxine + Oxygen <=> Pyridoxal + Hydrogen peroxide (R01711, EC 1.4.3.5). Catalysed by pyridoxamine 5'-phosphate oxidase: C3029_12550.
  (R)-S-Lactoylglutathione <=> (R)-Lactate. (R)-S-Lactoylglutathione + H2O <=> Glutathione + (R)-Lactate (R01736, EC 3.1.2.6). Catalysed by hydroxyacylglutathione hydrolase: C3029_04835, C3029_09045.
  2-Keto-D-gluconic acid <=> D-Gluconic acid. D-Gluconic acid + NADP+ <=> 2-Keto-D-gluconic acid + NADPH + H+ (R01739, EC 1.1.1.215). Catalysed by glyoxylate/hydroxypyruvate/2-ketogluconate reductase: C3029_21845.
  O-Acetyl-L-homoserine <=> L-Homoserine. Acetyl-CoA + L-Homoserine <=> CoA + O-Acetyl-L-homoserine (R01776, EC 2.3.1.31). Catalysed by homoserine O-succinyltransferase/O-acetyltransferase: C3029_01700.
  Quinate <=> 3-Dehydroquinate. Quinate + NAD+ <=> 3-Dehydroquinate + NADH + H+ (R01872, EC 1.1.1.282). Catalysed by quinate/shikimate dehydrogenase: C3029_12830.
  Glutathionylspermidine <=> Spermidine + Glutathione. ATP + Glutathione + Spermidine <=> ADP + Orthophosphate + Glutathionylspermidine (R01917, EC 6.3.1.8). Catalysed by glutathionylspermidine amidase/synthetase: C3029_18940.
  Glutathionylspermidine <=> Spermidine + Glutathione. Glutathionylspermidine + H2O <=> Glutathione + Spermidine (R01918, EC 3.5.1.78). Catalysed by glutathionylspermidine amidase/synthetase: C3029_18940.
  O-Acetyl-L-homoserine <=> L-Homocysteine. O-Acetyl-L-homoserine + Thiosulfate + Thioredoxin + H+ <=> L-Homocysteine + Sulfite + Thioredoxin disulfide + Acetate (R02026). Catalysed by cystathionine gamma-synthase: C3029_01320.
  Mannitol <=> D-Mannitol 1-phosphate. D-Mannitol 1-phosphate + H2O <=> Mannitol + Orthophosphate (R02167, EC 3.1.3.22). Catalysed by mannitol-1-/sugar-/sorbitol-6-phosphatase: C3029_15645; mannitol-1-/sugar-/sorbitol-6-/2-deoxyglucose-6-phosphatase: C3029_13015.
  D-Mannitol 1-phosphate <=> D-Fructose 6-phosphate. D-Mannitol 1-phosphate + NAD+ <=> D-Fructose 6-phosphate + NADH + H+ (R00758, EC 1.1.1.17). Catalysed by mannitol-1-phosphate 5-dehydrogenase: C3029_22120.
  Propane-1,2-diol <=> (S)-Lactaldehyde. Propane-1,2-diol + NAD+ <=> (S)-Lactaldehyde + NADH + H+ (R02257, EC 1.1.1.77). Catalysed by lactaldehyde reductase: C3029_17935.
  (S)-Lactaldehyde <=> (S)-Lactate. (S)-Lactaldehyde + NAD+ + H2O <=> (S)-Lactate + NADH + H+ (R01446, EC 1.2.1.22). Catalysed by lactaldehyde dehydrogenase / glycolaldehyde dehydrogenase: C3029_11430.
  (S)-Lactaldehyde <=> Methylglyoxal. (S)-Lactaldehyde + NAD+ <=> Methylglyoxal + NADH + H+ (R10715, EC 1.1.1.6). Catalysed by glycerol dehydrogenase: gldA.
  Arachidonate <=> Phosphatidylcholine. Phosphatidylcholine + H2O <=> 1-Acyl-sn-glycero-3-phosphocholine + Arachidonate (R01317, EC 3.1.1.4). Catalysed by phospholipase A1/A2: C3029_00630.
  Nicotinamide-beta-riboside <=> Nicotinamide. Nicotinamide-beta-riboside + Orthophosphate <=> Nicotinamide + alpha-D-Ribose 1-phosphate (R02294, EC 2.4.2.1). Catalysed by purine-nucleoside phosphorylase: deoD.
  Nicotinamide-beta-riboside <=> Nicotinamide D-ribonucleotide. Nicotinamide D-ribonucleotide + H2O <=> Nicotinamide-beta-riboside + Orthophosphate (R02323, EC 3.1.3.5). Catalysed by 5'-nucleotidase: C3029_06980; 5'/3'-nucleotidase: surE; 5'-nucleotidase / UDP-sugar diphosphatase: ushA.
  Nicotinamide D-ribonucleotide <=> NAD+. NAD+ + H2O <=> AMP + Nicotinamide D-ribonucleotide (R00103, EC 3.6.1.22, 3.6.1.9). Catalysed by NAD+ diphosphatase: nudC; nucleoside triphosphate diphosphatase: mazG.
  Nicotinamide D-ribonucleotide <=> NAD+. ATP + Nicotinamide D-ribonucleotide <=> Diphosphate + NAD+ (R00137, EC 2.7.7.1, 2.7.7.18). Catalysed by nicotinate-nucleotide adenylyltransferase: C3029_06820; HTH-type transcriptional regulator, transcriptional repressor of NAD biosynthesis genes: C3029_03390.
  Nicotinamide D-ribonucleotide <=> Nicotinate D-ribonucleotide. Nicotinamide D-ribonucleotide + H2O <=> Nicotinate D-ribonucleotide + Ammonia (R02322, EC 3.5.1.42). Catalysed by nicotinamide-nucleotide amidase: C3029_17460.
  Nicotinamide-beta-riboside <=> Nicotinamide D-ribonucleotide. ATP + Nicotinamide-beta-riboside <=> ADP + Nicotinamide D-ribonucleotide (R02324, EC 2.7.1.22). Catalysed by HTH-type transcriptional regulator, transcriptional repressor of NAD biosynthesis genes: C3029_03390.
  L-Rhamnose <=> L-Rhamnulose (R02437, EC 5.3.1.14). Catalysed by L-rhamnose isomerase: C3029_01130.
  L-Rhamnulose <=> L-Rhamnulose 1-phosphate. ATP + L-Rhamnulose <=> ADP + L-Rhamnulose 1-phosphate (R03014, EC 2.7.1.5). Catalysed by rhamnulokinase: rhaB.
  L-Rhamnulose 1-phosphate <=> Glycerone phosphate. L-Rhamnulose 1-phosphate <=> Glycerone phosphate + (S)-Lactaldehyde (R02263, EC 4.1.2.19). Catalysed by rhamnulose-1-phosphate aldolase: C3029_01125.
  L-Rhamnonate <=> 2-Dehydro-3-deoxy-L-rhamnonate. L-Rhamnonate <=> 2-Dehydro-3-deoxy-L-rhamnonate + H2O (R03774, EC 4.2.1.90). Catalysed by L-rhamnonate dehydratase: C3029_15420.
  2-Dehydro-3-deoxy-L-rhamnonate <=> (S)-Lactaldehyde. 2-Dehydro-3-deoxy-L-rhamnonate <=> (S)-Lactaldehyde + Pyruvate (R02261, EC 4.1.2.53). Catalysed by 2-dehydro-3-deoxy-L-rhamnonate aldolase: C3029_15410.
  Deoxycytidine <=> Deoxyuridine. Deoxycytidine + H2O <=> Deoxyuridine + Ammonia (R02485, EC 3.5.4.5). Catalysed by cytidine deaminase: C3029_14890.
  Deoxyuridine <=> dUMP. ATP + Deoxyuridine <=> ADP + dUMP (R02099, EC 2.7.1.21). Catalysed by thymidine kinase: C3029_10600.
  Deoxyuridine <=> dUMP. dUMP + H2O <=> Deoxyuridine + Orthophosphate (R02102, EC 3.1.3.5, 3.1.3.89, 3.1.3.-). Catalysed by 5'-nucleotidase: C3029_06980; 5'/3'-nucleotidase: surE; 5'-deoxynucleotidase: C3029_15635; pyrimidine 5'-nucleotidase: C3029_03480; 5'-nucleotidase / UDP-sugar diphosphatase: ushA.
  Deoxyuridine <=> Uracil. Deoxyuridine + Orthophosphate <=> Uracil + 2-Deoxy-D-ribose 1-phosphate (R02484, EC 2.4.2.3, 2.4.2.4, 2.4.2.1). Catalysed by uridine phosphorylase: C3029_00725; thymidine phosphorylase: C3029_03430; purine-nucleoside phosphorylase: deoD.
  (R)-Lactaldehyde <=> Methylglyoxal. (R)-Lactaldehyde + NAD+ <=> Methylglyoxal + NADH + H+ (R02527, EC 1.1.1.79). Catalysed by glyoxylate/hydroxypyruvate reductase: ghrA.
